Alanine, aspartate and glutamate metabolism in Streptococcus uberis
Subsystem of 1349.244 (emmamglass/Bacterial_Pathogens_GENRE_Database), a genome-scale metabolic model of Streptococcus uberis. It holds 13 reactions and 18 genes.
The model file names no subsystems; reactions are grouped by the subsystem or pathway that their identifiers have in BiGG, VMH, KEGG or MetaCyc, so a group may be only a fragment of its pathway.
Identifiers like sub:SUB1058 are KEGG genes, often of other species, which seem to stand in for this genome's matching genes.

reaction | equation | compartment | EC | gene rule | PMID
rxn32195_c: Succinate-Semialdehyde Dehydrogenase (Nad(P)+) | 4-Oxobutanoate + H2O + NADP <-> NADPH + Succinate + 2 H+ | cytosol | 1.2.1.16, 1.2.1.79 | sub:SUB1058 | -
rxn31894_c: Succinate-semialdehyde dehydrogenase | H2O + NAD + 4-Oxobutanoate <-> NADH + Succinate + 2 H+ | cytosol | 1.2.1.16, 1.2.1.24 | sub:SUB1058 | -
rxn27716_c: 2-(Nomega-L-arginino)succinate arginine-lyase (fumarate-forming) | L-Argininosuccinate <-> L-Arginine + Fumarate | cytosol | 4.3.2.1 | sub:SUB1668 or cbol:CGC65_22565 | -
rxn30680_c: GLUN | H2O + L-Glutamine -> NH3 + L-Glutamate | cytosol | 3.5.1.2, 3.5.1.38, 6.3.5.4 | sub:SUB0735 or haxi:HAALTHF_04080n or sub:SUB0734 | -
rxn38029_c: ALT | 2-Oxoglutarate + L-Alanine <-> Pyruvate + L-Glutamate | cytosol | 2.6.1.2 | sub:SUB1529 | -
rxn19836_c: Glutamate-Ammonia Ligase | ATP + NH3 + L-Glutamate -> ADP + Phosphate + L-Glutamine + H+ | cytosol | 6.3.1.2 | sub:SUB1626 | -
rxn32371_c: Glucosamine--Fructose-6-Phosphate Aminotransferase (Isomerizing) | L-Glutamine + D-fructose-6-phosphate <-> L-Glutamate + D-Glucosamine phosphate | cytosol | 2.6.1.16 | mas:Mahau_0167 or sub:SUB0998 or hbu:Hbut_0965 | -
rxn30355_c: 2-oxoglutarate-glutamate aminotransferase | 2-Oxoglutarate + L-Aspartate <-> L-Glutamate + Oxaloacetate | cytosol | 2.6.1.1 | pho:PH0771 | -
rxn27887_c: Glutamate Dehydrogenase 2 | H2O + NADP + L-Glutamate <-> NADPH + NH3 + 2-Oxoglutarate + H+ | cytosol | 1.4.1.3, 1.4.1.4 | sub:SUB0762 | -
rxn27717_c: ARGSS | Citrulline + ATP + L-Aspartate -> PPi + AMP + 2 H+ + L-Argininosuccinate | cytosol | 6.3.4.5 | sub:SUB1669 | -
rxn30618_c: ASNN | H2O + L-Asparagine -> NH3 + L-Aspartate | cytosol | 3.5.1.1, 3.5.1.38 | lec:LGMK_02530 or sub:SUB1532 | -
rxn00340_c: L-Aspartate:ammonia ligase (AMP-forming) | ATP + NH3 + L-Aspartate -> PPi + AMP + 2 H+ + L-Asparagine | cytosol | 6.3.1.1, 6.3.5.4 | sub:SUB1323 | -
rxn05984_c: L-Asparagine:2-oxo-acid aminotransferase | 2-Oxo acid + L-Asparagine <-> 2-Oxosuccinamate + L-Amino acid | cytosol | 2.6.1.14 | sub:SUB0628 | -

Genes: sub:SUB1668, cbol:CGC65_22565, sub:SUB0735, haxi:HAALTHF_04080n, sub:SUB0734, sub:SUB1529, sub:SUB1058, sub:SUB1626, sub:SUB1669, mas:Mahau_0167, sub:SUB0998, hbu:Hbut_0965, lec:LGMK_02530, sub:SUB1532, sub:SUB0628, pho:PH0771, sub:SUB1323, sub:SUB0762